formaldehydeoxidationV(tetrahydrofolatepathway) in an organism or community that the file does not name
Subsystem of Oxford Tomato Core Model (taritkonuntakiet/dphil-fba-models), a genome-scale metabolic model of an organism or community that the file does not name. It holds 3 reactions.

1. FORMATETHFLIG-RXN:Formate--tetrahydrofolate ligase (FORMATETHFLIG_RXN_p), EC 6.3.4.3
   Formate [plastid] + 0.1 aATP [plastid] + Tetrahydrofolate [plastid] + 0.9 ATP [plastid] + 0.4 H+ [plastid] => 0.8 ADP [plastid] + 0.2 aADP [plastid] + 10-FORMYL-THF [plastid] + 0.3 aPi [cytoplasm] + 0.7 Pi [cytoplasm]

2. METHYLENETHFDEHYDROG-NADP-RXN:Methylenetetrahydrofolate dehydrogenase (NADP+) (METHYLENETHFDEHYDROG_NADP_RXN_c), EC 1.5.1.5
   NADP + METHYLENE-THF => NADPH + 5-10-METHENYL-THF  (cytoplasm)

3. METHENYLTHFCYCLOHYDRO-RXN:Methenyltetrahydrofolate cyclohydrolase (METHENYLTHFCYCLOHYDRO_RXN_c), EC 3.5.4.9
   H2O + 5-10-METHENYL-THF => 10-FORMYL-THF + H+  (cytoplasm)